# Glycine, serine and threonine metabolism - Methanobacterium sp. BRmetb2
KEGG pathway mett00260
Organism: Methanobacterium sp. BRmetb2 (Prokaryotes > Archaea > Methanobacteriota > Methanobacterium)
Genes are placed on KEGG's reference pathway by orthology. The organism may not use every step.
Class: Metabolism > Amino acid metabolism

## Ectoine biosynthesis, aspartate => ectoine (module M00033, complete in this genome)
(1) L-Aspartate => 4-Phospho-L-aspartate. ATP + L-Aspartate <=> ADP + 4-Phospho-L-aspartate (R00480, EC 2.7.2.4). Catalysed by aspartate kinase: CIT01_01785.
(2) 4-Phospho-L-aspartate => L-Aspartate 4-semialdehyde. L-Aspartate 4-semialdehyde + Orthophosphate + NADP+ <=> 4-Phospho-L-aspartate + NADPH + H+ (R02291, EC 1.2.1.11). Catalysed by aspartate-semialdehyde dehydrogenase: asd (CIT01_01770).
(3) L-Aspartate 4-semialdehyde => L-2,4-Diaminobutanoate. L-Glutamate + L-Aspartate 4-semialdehyde <=> 2-Oxoglutarate + L-2,4-Diaminobutanoate (R06977, EC 2.6.1.76). Catalysed by diaminobutyrate-2-oxoglutarate transaminase: ectB (CIT01_10820).
(4) L-2,4-Diaminobutanoate => N(gamma)-Acetyldiaminobutyrate. L-2,4-Diaminobutanoate + Acetyl-CoA <=> N(gamma)-Acetyldiaminobutyrate + CoA (R06978, EC 2.3.1.178). Catalysed by L-2,4-diaminobutyric acid acetyltransferase: ectA (CIT01_10825).
(5) N(gamma)-Acetyldiaminobutyrate => Ectoine. N(gamma)-Acetyldiaminobutyrate <=> H2O + Ectoine (R06979, EC 4.2.1.108). Catalysed by L-ectoine synthase: ectC (CIT01_10815).

## Threonine biosynthesis, aspartate => homoserine => threonine (module M00018, partly present)
(1) L-Aspartate => 4-Phospho-L-aspartate. Reaction R00480 (CIT01_01785), as in step 1 of module M00033.
(2) 4-Phospho-L-aspartate => L-Aspartate 4-semialdehyde. Reaction R02291 (asd), as in step 2 of module M00033.
(3) L-Aspartate 4-semialdehyde <=> L-Homoserine. L-Homoserine + NAD+ <=> L-Aspartate 4-semialdehyde + NADH + H+ (R01773, EC 1.1.1.3). Catalysed by homoserine dehydrogenase: CIT01_00495, CIT01_04115. Alternatively: L-Homoserine + NADP+ <=> L-Aspartate 4-semialdehyde + NADPH + H+ (R01775, EC 1.1.1.3). Catalysed by homoserine dehydrogenase: CIT01_00495, CIT01_04115.
(4) L-Homoserine => O-Phospho-L-homoserine. Reaction R01771. No gene is listed for this step.
(5) O-Phospho-L-homoserine => L-Threonine. O-Phospho-L-homoserine + H2O <=> L-Threonine + Orthophosphate (R01466, EC 4.2.3.1). Catalysed by threonine synthase: CIT01_10315.

## Serine biosynthesis, glycerate-3P => serine (module M00020, partly present)
(1) 3-Phospho-D-glycerate <=> 3-Phosphonooxypyruvate. 3-Phospho-D-glycerate + NAD+ <=> 3-Phosphonooxypyruvate + NADH + H+ (R01513, EC 1.1.1.95). Catalysed by D-3-phosphoglycerate dehydrogenase / 2-oxoglutarate reductase: CIT01_02600.
(2) 3-Phosphonooxypyruvate <=> O-Phospho-L-serine. Reaction R04173. No gene is listed for this step.
(3) O-Phospho-L-serine => L-Serine. O-Phospho-L-serine + H2O <=> L-Serine + Orthophosphate (R00582, EC 3.1.3.3). Catalysed by phosphoserine phosphatase: serB (CIT01_06810).

## Further reactions
Glycine <=> L-Serine. 5,10-Methylenetetrahydrofolate + Glycine + H2O <=> Tetrahydrofolate + L-Serine (R00945, EC 2.1.2.1). Catalysed by glycine hydroxymethyltransferase: CIT01_05270.
Dihydrolipoylprotein => Lipoylprotein. Dihydrolipoylprotein + NAD+ <=> Lipoylprotein + NADH + H+ (R03815, EC 1.8.1.4). Catalysed by dihydrolipoyl dehydrogenase: CIT01_06910.
L-Serine => L-Tryptophan. L-Serine + Indoleglycerol phosphate <=> L-Tryptophan + D-Glyceraldehyde 3-phosphate + H2O (R02722, EC 4.2.1.20). Catalysed by tryptophan synthase alpha chain: trpA (CIT01_06960); tryptophan synthase beta chain: trpB (CIT01_06955); tryptophan synthase beta chain: CIT01_05695.
2-Phospho-D-glycerate <=> 3-Phospho-D-glycerate (R01518, EC 5.4.2.12). Catalysed by 2,3-bisphosphoglycerate-independent phosphoglycerate mutase: CIT01_00500, CIT01_06545.

## Modules complete in this genome
Ectoine biosynthesis, aspartate => ectoine (M00033)
